# Aminoacyl-tRNA biosynthesis - Clostridium felsineum DSM 7320
KEGG pathway crw00970
Organism: Clostridium felsineum DSM 7320 (Prokaryotes > Bacteria > Clostridia > Clostridium)
Genes are placed on KEGG's reference pathway by orthology. The organism may not use every step.
Class: Genetic Information Processing > Translation

Reactions
- L-Asparaginyl-tRNA(Asn) => L-Aspartyl-tRNA(Asn). L-Asparaginyl-tRNA(Asn) + L-Glutamate + Orthophosphate + ADP <=> L-Aspartyl-tRNA(Asn) + L-Glutamine + ATP + H2O (R04212, EC 6.3.5.6). Catalysed by aspartyl-tRNA(Asn)/glutamyl-tRNA(Gln) amidotransferase subunit A: gatA_1 (CROST_009720), gatA_2 (CROST_034470); aspartyl-tRNA(Asn)/glutamyl-tRNA(Gln) amidotransferase subunit B: gatB_1 (CROST_009730), gatB_2 (CROST_034460); aspartyl-tRNA(Asn)/glutamyl-tRNA(Gln) amidotransferase subunit C: GATC (CROST_009710).
- Glutaminyl-tRNA => L-Glutamyl-tRNA(Gln). Glutaminyl-tRNA + L-Glutamate + Orthophosphate + ADP <=> L-Glutamyl-tRNA(Gln) + L-Glutamine + ATP + H2O (R03905, EC 6.3.5.7). Catalysed by aspartyl-tRNA(Asn)/glutamyl-tRNA(Gln) amidotransferase subunit A: gatA_1, gatA_2; aspartyl-tRNA(Asn)/glutamyl-tRNA(Gln) amidotransferase subunit B: gatB_1, gatB_2; aspartyl-tRNA(Asn)/glutamyl-tRNA(Gln) amidotransferase subunit C: GATC.
- L-Glutamate => L-Glutamyl-tRNA(Glu). tRNA(Glu) + L-Glutamate + ATP <=> L-Glutamyl-tRNA(Glu) + Diphosphate + AMP (R05578, EC 6.1.1.17). Catalysed by glutamyl-tRNA synthetase: gltX (CROST_015330).

Other genes on the map
- CROST_002100: tRNA-Ala [K14218]
- CROST_004990: tRNA-Ala [K14218]
- CROST_040710: tRNA-Ala [K14218]
- CROST_002290: tRNA-Arg [K14219]
- CROST_002440: tRNA-Arg [K14219]
- CROST_034190: tRNA-Arg [K14219]
- CROST_034240: tRNA-Arg [K14219]
- CROST_034320: tRNA-Arg [K14219]
- CROST_034380: tRNA-Arg [K14219]
- CROST_015100: tRNA-Asn [K14220]
- CROST_040670: tRNA-Asn [K14220]
- CROST_040750: tRNA-Asn [K14220]
- CROST_030000: tRNA-Asp [K14221]
- CROST_044920: tRNA-Asp [K14221]
- CROST_044960: tRNA-Asp [K14221]
- CROST_045000: tRNA-Asp [K14221]
- CROST_005770: tRNA-Cys [K14222]
- CROST_029970: tRNA-Cys [K14222]
- CROST_011260: tRNA-Gln [K14223]
- CROST_034280: tRNA-Gln [K14223]
- CROST_034360: tRNA-Gln [K14223]
- CROST_016190: tRNA-Glu [K14224]
- CROST_044940: tRNA-Glu [K14224]
- CROST_044980: tRNA-Glu [K14224]
- CROST_045020: tRNA-Glu [K14224]
- CROST_029980: tRNA-Gly [K14225]
- CROST_034200: tRNA-Gly [K14225]
- CROST_034230: tRNA-Gly [K14225]
- CROST_034250: tRNA-Gly [K14225]
- CROST_034310: tRNA-Gly [K14225]
- CROST_034330: tRNA-Gly [K14225]
- CROST_034390: tRNA-Gly [K14225]
- CROST_040130: tRNA-Gly [K14225]
- CROST_034290: tRNA-His [K14226]
- CROST_034370: tRNA-His [K14226]
- CROST_005000: tRNA-Ile [K14227]
- CROST_015070: tRNA-Ile [K14227]
- CROST_011550: tRNA-Leu [K14228]
- CROST_017890: tRNA-Leu [K14228]
- CROST_032780: tRNA-Leu [K14228]
- CROST_034260: tRNA-Leu [K14228]
- CROST_034340: tRNA-Leu [K14228]
- CROST_040880: tRNA-Leu [K14228]
- CROST_040900: tRNA-Leu [K14228]
- CROST_003580: tRNA-Lys [K14229]
- CROST_005590: tRNA-Lys [K14229]
- CROST_034220: tRNA-Lys [K14229]
- CROST_034270: tRNA-Lys [K14229]
- CROST_034300: tRNA-Lys [K14229]
- CROST_034350: tRNA-Lys [K14229]
- CROST_002090: tRNA-Met [K14230]
- CROST_040720: tRNA-Met [K14230]
- CROST_040850: tRNA-Met [K14230]
- CROST_040860: tRNA-Met [K14230]
- CROST_040870: tRNA-Met [K14230]
- CROST_040890: tRNA-Met [K14230]
- CROST_005030: tRNA-Phe [K14231]
- CROST_005760: tRNA-Phe [K14231]
- CROST_029990: tRNA-Phe [K14231]
- CROST_034210: tRNA-Pro [K14232]
- CROST_034400: tRNA-Pro [K14232]
- CROST_041120: tRNA-Pro [K14232]
- CROST_002270: tRNA-Ser [K14233]
- CROST_002280: tRNA-Ser [K14233]
- CROST_003230: tRNA-Ser [K14233]
- CROST_003240: tRNA-Ser [K14233]
- CROST_001720: tRNA-Thr [K14234]
- CROST_037150: tRNA-Thr [K14234]
- CROST_040120: tRNA-Thr [K14234]
- CROST_044910: tRNA-Thr [K14234]
- CROST_044950: tRNA-Thr [K14234]
- CROST_044990: tRNA-Thr [K14234]
- CROST_036650: tRNA-Trp [K14235]
- CROST_037140: tRNA-Tyr [K14236]
- CROST_037170: tRNA-Tyr [K14236]
- CROST_030010: tRNA-Val [K14237]
- CROST_037160: tRNA-Val [K14237]
- CROST_044930: tRNA-Val [K14237]
- CROST_044970: tRNA-Val [K14237]
- CROST_045010: tRNA-Val [K14237]
